AGORA2 Helicobacter pylori Hp H 3: Cholesterol metabolism
Organism: Helicobacter pylori Hp H 3
4 reactions and 3 genes.
Reactions are grouped by the subsystem they have in other AGORA2 strains.

reaction | equation | compartment | EC | gene rule | PMID
Dimethylallyltranstransferase | Dimethylallyl diphosphate + Isopentenyl diphosphate => Geranyl diphosphate + Diphosphate | cytoplasm | 2.5.1.1 | unknown genes and DV53_RS07945 and unknown gene | -
Geranyltranstransferase | Geranyl diphosphate + Isopentenyl diphosphate => Farnesyl diphosphate + Diphosphate | cytoplasm | 2.5.1.10 | (DV53_RS07945 and unknown genes or DV53_RS07945 | -
Farnesyltranstransferase (Trans, Trans, Cis-Geranylgeranyl Diphosphate-Generating) | Farnesyl diphosphate + Isopentenyl diphosphate => Diphosphate + trans,trans,cis-Geranylgeranyl diphosphate | cytoplasm | 2.5.1.- | DV53_RS08880 | -
Squalene epoxidase (nad[c]) | H+ + NADH + O2 + squalene => (S)-2,3-epoxysqualene + H2O + NAD+ | cytoplasm | - | WP_000494599.1 | -